One subsystem of 483.52 (emmamglass/PATHGENN), a genome-scale metabolic model of Neisseria cinerea: 5 reactions and 7 genes.
The model file names no subsystems; reactions are grouped by the subsystem or pathway that their identifiers have in BiGG, VMH, KEGG or MetaCyc, so a group may be only a fragment of its pathway.
Identifiers like pse:NH8B_1273 are KEGG genes, often of other species, which seem to stand in for this genome's matching genes.

1. 3-Indoleacetonitrile aminohydrolase, EC 3.5.5.1
   3-Indoleacetonitrile + 2 H2O <-> Indoleacetate + NH3  (cytosol)
   Genes: pse:NH8B_1273

2. 2-Oxoadipate Dehydrogenase Complex, EC 1.2.4.2, 1.8.1.4, 2.3.1.61
   2-Oxoadipate + NAD + CoA <-> Glutaryl-CoA + NADH + CO2  (cytosol)
   Genes: ncz:NCTC10294_00860

3. 2-Aminomuconate Aminohydrolase, EC 3.5.99.5
   o-Aminomuconate + H2O -> NH3 + 4-Oxalocrotonate  (cytosol)
   Genes: lrz:BJI69_00890 or pcay:FRD00_12785

4. Indole Acetamide Hydrolase, EC 3.5.1.4
   Indole-3-acetamide + H2O -> NH3 + Indoleacetate  (cytosol)
   Genes: lagg:B0E33_10030 or vei:Veis_0353

5. Hydorogen-peroxide:hydrogen-peroxide oxidoreductase, EC 1.11.1.21, 1.11.1.6
   2 3-Hydroxyanthranilate + 4 O2 -> 2 O2- + Cinnavalininate + 2 H2O2 + 2 H+  (cytosol)
   Genes: ncz:NCTC10294_01303

Genes: pse:NH8B_1273, ncz:NCTC10294_00860, lrz:BJI69_00890, pcay:FRD00_12785, lagg:B0E33_10030, vei:Veis_0353, ncz:NCTC10294_01303

Subsystem: Tryptophan metabolism